One subsystem of Ruminococcus_obeum (ChildrenGutMicrobialGEMs), a genome-scale metabolic model of Blautia obeum: 9 reactions.

reaction | equation | compartment | EC | gene rule | PMID
5-amino-6-(5-phosphoribitylamino)uracil:NADP+ 1'-oxidoreductase | NADP + 5-Amino-6--5-phosphoribitylaminouracil <-> H+ + NADPH + 5-Amino-6--5-phosphoribosylaminouracil | cyrosol | 1.1.1.193 | - | -
GTP 7,8-8,9-dihydrolase (pyrophosphate-forming) | 3 H2O + GTP -> PPi + H+ + Formate + 2,5-Diamino-6-(5'-phosphoribosylamino)-4-pyrimidineone | cyrosol | 3.5.4.25 | - | -
2,5-Diamino-6-hydroxy-4-(5-phosphoribosylamino)-pyrimidine | H+ + H2O + 2,5-Diamino-6-(5'-phosphoribosylamino)-4-pyrimidineone -> NH3 + 5-Amino-6--5-phosphoribosylaminouracil | cyrosol | 3.5.4.26 | - | -
3,4-Dihydroxy-2-butanone 4-phosphate synthase | D-Ribulose5-phosphate -> H+ + Formate + 3-4-dihydroxy-2-butanone4-phosphate | cyrosol | 4.1.99.12 | - | -
6,7-Dimethyl-8-(1-D-ribityl)lumazine:6,7-dimethyl-8-(1-D-ribityl) | 4--1-D-Ribitylamino-5-aminouracil + 3-4-dihydroxy-2-butanone4-phosphate <-> H+ + 2 H2O + Phosphate + 6-7-Dimethyl-8--1-D-ribityllumazine | cyrosol | 2.5.1.78 | - | -
6,7-Dimethyl-8-(1-D-ribityl)lumazine:6,7-dimethyl-8-(1-D-ribityl) | 2 6-7-Dimethyl-8--1-D-ribityllumazine -> 4--1-D-Ribitylamino-5-aminouracil + Riboflavin | cyrosol | 2.5.1.9 | - | -
ATP:riboflavin 5'-phosphotransferase | ATP + Riboflavin <-> ADP + FMN | cyrosol | 2.7.1.26 | - | -
ATP:FMN adenylyltransferase | ATP + FMN -> PPi + FAD | cyrosol | 2.7.7.2 | - | -
pyrimidine phosphatase | H2O + 5-Amino-6--5-phosphoribitylaminouracil -> H+ + Phosphate + 4--1-D-Ribitylamino-5-aminouracil | cyrosol | 3.1.3.- | unknown gene | -

Subsystem: Riboflavin metabolism